Riboflavin metabolism in Saprospira grandis str. Lewin
Subsystem of KBase model GCF_000250635.1, a genome-scale metabolic model of Saprospira grandis str. Lewin. It holds 9 reactions and 5 genes.
The model file names no subsystems; reactions are grouped by the subsystem or pathway that their identifiers have in BiGG, VMH, KEGG or MetaCyc, so a group may be only a fragment of its pathway.

- D-Ribulose5-phosphate → Formate + H+ + 3-4-dihydroxy-2-butanone4-phosphate in the cytosol. D-ribulose 5-phosphate formate-lyase (L-3,4-dihydroxybutan-2-one 4-phosphate-forming) (EC 4.1.99.12), encoded by SGRA_RS03770. KEGG R07281.
- 4--1-D-Ribitylamino-5-aminouracil + 3-4-dihydroxy-2-butanone4-phosphate ⇌ 2 H2O + Phosphate + H+ + 6-7-Dimethyl-8--1-D-ribityllumazine in the cytosol. 5-amino-6-(D-ribitylamino)uracil butanedionetransferase (EC 2.5.1.78), encoded by SGRA_RS12850. KEGG R04457.
- H+ + 2 6-7-Dimethyl-8--1-D-ribityllumazine → Riboflavin + 4--1-D-Ribitylamino-5-aminouracil in the cytosol. 6,7-Dimethyl-8-(1-D-ribityl)lumazine:6,7-dimethyl-8-(1-D-ribityl)lumazine 2,3-butanediyltransferase (EC 2.5.1.9), encoded by SGRA_RS00455. KEGG R00066.
- ATP + Riboflavin ⇌ ADP + FMN + H+ in the cytosol. ATP:riboflavin 5'-phosphotransferase (EC 2.7.1.26), encoded by SGRA_RS02400. KEGG R00549.
- ATP + FMN → PPi + FAD in the cytosol. ATP:FMN adenylyltransferase (EC 2.7.7.2), encoded by SGRA_RS02400. KEGG R00161.
- 3 H2O + GTP → PPi + Formate + 3 H+ + 2,5-Diamino-6-(5'-phosphoribosylamino)-4-pyrimidineone in the cytosol. GTP 7,8-8,9-dihydrolase (diphosphate-forming) (EC 3.5.4.25), encoded by SGRA_RS03770. KEGG R00425.
- H2O + H+ + 2,5-Diamino-6-(5'-phosphoribosylamino)-4-pyrimidineone → NH3 + 5-Amino-6--5-phosphoribosylaminouracil in the cytosol. 2,5-Diamino-6-hydroxy-4-(5-phosphoribosylamino)-pyrimidine 2-aminohydrolase (EC 3.5.4.26), encoded by SGRA_RS14070. KEGG R03459.
- NADP + 5-Amino-6--5-phosphoribitylaminouracil ⇌ NADPH + H+ + 5-Amino-6--5-phosphoribosylaminouracil in the cytosol. 5-amino-6-(5-phosphoribitylamino)uracil:NADP+ 1'-oxidoreductase (EC 1.1.1.193), encoded by SGRA_RS14070. KEGG R03458.
- H2O + 5-Amino-6--5-phosphoribitylaminouracil → Phosphate + 4--1-D-Ribitylamino-5-aminouracil in the cytosol. pyrimidine phosphatase (EC 3.1.3.-, 3.1.3.104), no gene assigned. KEGG R07280.